lipoate salvage II in an organism or community that the file does not name
Subsystem of bin_084 (David-Lee86/min-com-choc), a genome-scale metabolic model of an organism or community that the file does not name. It holds 4 reactions.

reaction | equation | compartment | EC | gene rule | PMID
lipoate-protein ligase | [(R)-lipoyl]adenylate + [glycine cleavage system lipoyl-carrier protein]-L-lysine => a [glycine-cleavage complex H protein] N6-[(R)-lipoyl]-L-lysine + AMP + 2 H+ | cytosol | - | - | -
lipoyltransferase | a [glycine-cleavage complex H protein] N6-[(R)-lipoyl]-L-lysine + a [lipoyl-carrier protein]-L-lysine => a [lipoyl-carrier protein]-N6-[(R)-lipoyl]-L-lysine + [glycine cleavage system lipoyl-carrier protein]-L-lysine | cytosol | - | - | -
lipoamidase | a [lipoyl-carrier protein]-N6-[(R)-lipoyl]-L-lysine + H2O => a [lipoyl-carrier protein]-L-lysine + (R)-lipoate | cytosol | - | - | -
ATP:lipoate adenylyltransferase | H+ + (R)-lipoate + ATP => [(R)-lipoyl]adenylate + diphosphate | cytosol | - | - | -